Butanoate metabolism - Xylella fastidiosa Hib4
KEGG pathway xfh00650
Organism: Xylella fastidiosa Hib4 (Prokaryotes > Bacteria > other Gammaproteobacteria > Xylella)
Projected from a reference pathway through KEGG orthologs, so not all of it need apply to this organism.
Class: Metabolism > Carbohydrate metabolism

[Reactions]
- Acetone <=> Propan-2-ol. Acetone + NADPH + H+ <=> Propan-2-ol + NADP+ (R01550, EC 1.1.1.80). Catalysed by isopropanol dehydrogenase (NADP+): XFHB_06515.
- Succinate <=> Fumarate. Quinone + Succinate <=> Hydroquinone + Fumarate (R02164, EC 1.3.5.1). Catalysed by succinate dehydrogenase flavoprotein subunit: XFHB_10155; succinate dehydrogenase iron-sulfur subunit: XFHB_10150; succinate dehydrogenase cytochrome b subunit: sdhC (XFHB_10165); succinate dehydrogenase membrane anchor subunit: sdhD (XFHB_10160).
- Pyruvate => (S)-2-Acetolactate. (S)-2-Acetolactate + CO2 <=> 2 Pyruvate (R00226, EC 2.2.1.6). Catalysed by acetolactate synthase I/II/III large subunit: XFHB_06205; acetolactate synthase II small subunit: XFHB_06210.
- Crotonoyl-CoA => Butanoyl-CoA. Butanoyl-CoA + NAD+ <=> Crotonoyl-CoA + NADH + H+ (R01171, EC 1.3.1.44). Catalysed by enoyl-[acyl-carrier protein] reductase / trans-2-enoyl-CoA reductase (NAD+): XFHB_06145.
- (R)-3-Hydroxybutanoyl-CoA <=> Acetoacetyl-CoA. (R)-3-Hydroxybutanoyl-CoA + NADP+ <=> Acetoacetyl-CoA + NADPH + H+ (R01977, EC 1.1.1.36). Catalysed by acetoacetyl-CoA reductase: XFHB_01355.
